Exchange and demand reactions in Helicobacter pylori 26695
Subsystem of 85962.8 (emmamglass/PATHGENN), a genome-scale metabolic model of Helicobacter pylori 26695. It holds 43 reactions.

Boundary reactions, extracellular, both ways: K+; L-Arginine; L-Methionine; L-Tyrosine; Mn2+; Na+; L-Valine; L-Tryptophan; Fe2+; L-Histidine; Folate; BIOT; L-Isoleucine; Pyridoxol; L-Threonine; Co2+; L-Leucine; Nicotinamide; PAN; Cytosine; Ca2+; Mg; Phosphate; L-Cysteine; HYXN; L-Lysine; Riboflavin; L-Proline; Cl-; L-Alanine; L-Asparagine; L-Aspartate; L-Glutamine; L-Glutamate; Glycine; L-Phenylalanine; L-Serine; D-Glucose.
Boundary reactions, cytosol, both ways: 2-Oxoglutarate; H2CO3; N2; H2S2O3.
Boundary reactions, cytosol, leaves the system: Biomass.